filtered-Reactions.tbl (DriesClose/Validation-PaRMMoSaHN): pyruvate fermentation to isobutanol (engineered)
Organism: an organism or community that the file does not name
35 reactions and 14 genes.

- NAD + Ethanol <=> H+ + NADH + Acetaldehyde in the cytosol. Ethanol:NAD+ oxidoreductase (EC 1.1.1.1), encoded by MAHDIM_12250. KEGG R00754; MetaNetX MNXR95725.
- NAD + Glycerol <=> H+ + NADH + D-Glyceraldehyde in the cytosol. Glycerol:NAD+ oxidoreductase (EC 1.1.1.1), encoded by MAHDIM_01965 or MAHDIM_02315 or MAHDIM_07010 or MAHDIM_10890 or MAHDIM_12250. KEGG R01036; MetaNetX MNXR95709.
- NAD + Retinol <=> H+ + NADH + Retinal in the cytosol. Retinol:NAD+ oxidoreductase (EC 1.1.1.1), encoded by MAHDIM_12250. KEGG R02124; MetaNetX MNXR103439.
- H+ + NADH + Propanal <=> NAD + Optal in the cytosol. Propane-1,3-diol:NAD+ 1-oxidoreductase (EC 1.1.1.1), encoded by MAHDIM_12250. KEGG R02377; MetaNetX MNXR95727.
- NAD + 2-phenylethanol <=> H+ + NADH + alpha-Tolualdehyde in the cytosol. Phenylethylalcohol:NAD+ oxidoreductase (EC 1.1.1.1), encoded by MAHDIM_12250. KEGG R02611; MetaNetX MNXR95722.
- NAD + Tyrosol <=> H+ + NADH + 4-Hydroxyphenylacetaldehyde in the cytosol. 4-Hydroxyphenylethanol:NAD+ oxidoreductase (EC 1.1.1.1), encoded by MAHDIM_12250. KEGG R04304; MetaNetX MNXR108795.
- NAD + 5beta-Cholestane-3alpha,7alpha,26-triol <=> H+ + NADH + 3alpha,7alpha-Dihydroxy-5beta-cholestan-26-al in the cytosol. rxn03282 (EC 1.1.1.1), encoded by MAHDIM_12250. KEGG R04805; MetaNetX MNXR109129.
- NAD + 3,4-Dihydroxyphenylethyleneglycol <=> H+ + NADH + 3,4-Dihydroxymandelaldehyde in the cytosol. 3,4-Dihydroxyphenylethyleneglycol:NAD+ oxidoreductase (EC 1.1.1.1), encoded by MAHDIM_12250. KEGG R04880; MetaNetX MNXR94833.
- NAD + Isoamyl alcohol <=> H+ + NADH + 3-Methylbutanal in the cytosol. 3-Methylbutanol:NAD(P) oxidoreductase (EC 1.1.1.1), encoded by MAHDIM_12250. MetaNetX MNXR95720.
- NAD + 1-Naphthalenemethanol <=> H+ + NADH + 1-Naphthaldehyde in the cytosol. 1-hydroxymethylnaphthalene:NAD+ oxidoreductase (EC 1.1.1.1), encoded by MAHDIM_12250. KEGG R06917; MetaNetX MNXR110642.
- NAD + (2-Naphthyl)methanol <=> H+ + NADH + 2-Naphthaldehyde in the cytosol. (2-naphthyl)methanol:NAD+ oxidoreductase (EC 1.1.1.1), encoded by MAHDIM_12250. KEGG R06927; MetaNetX MNXR110652.
- H+ + NADH + Chloral hydrate => H2O + NAD + Trichloroethanol in the cytosol. Trichloroethanol:NAD+ oxidoreductase (EC 1.1.1.1), encoded by MAHDIM_12250. KEGG R07105; MetaNetX MNXR110813.
- H+ + NADH + Aldophosphamide <=> NAD + Alcophosphamide in the cytosol. alcophosphamide:NAD+ oxidoreductase (EC 1.1.1.1), encoded by MAHDIM_12250. KEGG R08281; MetaNetX MNXR111836.
- NAD + 2-Phenyl-1,3-propanediol monocarbamate <=> H+ + NADH + 3-Carbamoyl-2-phenylpropionaldehyde in the cytosol. 2-phenyl-1,3-propanediol monocarbamate:NAD+ oxidoreductase (EC 1.1.1.1), encoded by MAHDIM_12250. KEGG R08306; MetaNetX MNXR111858.
- NAD + 4-Hydroxy-5-phenyltetrahydro-1,3-oxazin-2-one <=> H+ + NADH + 5-Phenyl-1,3-oxazinane-2,4-dione in the cytosol. 4-hydroxy-5-phenyltetrahydro-1,3-oxazin-2-one:NAD+ oxidoreductase (EC 1.1.1.1), encoded by MAHDIM_12250. KEGG R08310; MetaNetX MNXR111862.
- NAD + trans-3-Chloro-2-propene-1-ol <=> H+ + NADH + 3-Chloroallyl aldehyde in the cytosol. trans-3-Chloro-2-propene-1-ol:NAD+ oxidoreductase (EC 1.1.1.1), encoded by MAHDIM_12250. KEGG R05233; MetaNetX MNXR109409.
- NAD + cis-3-Chloro-2-propene-1-ol <=> H+ + NADH + cis-3-Chloroallyl aldehyde in the cytosol. cis-3-Chloro-2-propene-1-ol:NAD+ oxidoreductase (EC 1.1.1.1), encoded by MAHDIM_12250. KEGG R05234; MetaNetX MNXR109410.
- NADP + (2R)-2,3-dihydroxy-3-methylbutanoate <=> H+ + NADPH + (2S)-2-hydroxy-2-methyl-3-oxobutanoate in the cytosol. (R)-2,3-Dihydroxy-3-methylbutanoate:NADP+ oxidoreductase (isomerizing) (EC 1.1.1.86, 1.1.1.89), encoded by MAHDIM_06865 or MAHDIM_06905.
- TPP + (2S)-2-hydroxy-2-methyl-3-oxobutanoate <=> Pyruvate + 2-Hydroxyethyl-ThPP in the cytosol. (S)-2-Acetolactate pyruvate-lyase (carboxylating) (EC 2.2.1.6, 4.1.3.18), encoded by (MAHDIM_06735 or MAHDIM_06895 or MAHDIM_11745) and MAHDIM_06900.
- H+ + 2 Pyruvate => CO2 + ALCTT in the cytosol. pyruvate:pyruvate acetaldehydetransferase (decarboxylating) (EC 2.2.1.6, 4.1.3.18), encoded by (MAHDIM_06735 or MAHDIM_06895 or MAHDIM_11745) and MAHDIM_06900. KEGG R00006; MetaNetX MNXR106335.
- ALCTT + TPP <=> Pyruvate + 2-Hydroxyethyl-ThPP in the cytosol. 2-Acetolactate pyruvate-lyase (carboxylating) (EC 2.2.1.6, 4.1.3.18), encoded by (MAHDIM_06735 or MAHDIM_06895 or MAHDIM_11745) and MAHDIM_06900. KEGG R03050; MetaNetX MNXR107912.
- H+ + Pyruvate + TPP => CO2 + 2-Hydroxyethyl-ThPP in the cytosol. pyruvate:thiamin diphosphate acetaldehydetransferase (decarboxylating) (EC 2.2.1.6, 4.1.3.18), encoded by MAHDIM_00660 and (MAHDIM_00665 or MAHDIM_06900) and (MAHDIM_06735 or MAHDIM_06895 or MAHDIM_11745). KEGG R00014; MetaNetX MNXR102428.
- 2-Hydroxyethyl-ThPP + 2-Oxobutyrate <=> TPP + 2-Aceto-2-hydroxybutanoate in the cytosol. (S)-2-Aceto-2-hydroxybutanoate pyruvate-lyase (carboxylating) (EC 2.2.1.6, 4.1.3.18), encoded by (MAHDIM_06735 or MAHDIM_06895 or MAHDIM_11745) and MAHDIM_06900.
- 2-Aceto-2-hydroxybutanoate <=> (R)-3-Hydroxy-3-methyl-2-oxopentanoate in the cytosol. (S)-2-Aceto-2-hydroxybutanoate:NADP+ oxidoreductase (isomerizing) (EC 1.1.1.86, 1.1.1.89), encoded by MAHDIM_06865 or MAHDIM_06905.
- NADP + 2,3-Dihydroxy-3-methylvalerate <=> H+ + NADPH + (R)-3-Hydroxy-3-methyl-2-oxopentanoate in the cytosol. (R)-2,3-Dihydroxy-3-methylpentanoate:NADP+ oxidoreductase (isomerizing) (EC 1.1.1.86, 1.1.1.89), encoded by MAHDIM_06865 or MAHDIM_06905.
- H+ + NADPH + 2-Aceto-2-hydroxybutanoate <=> NADP + 2,3-Dihydroxy-3-methylvalerate in the cytosol. ketol-acid reductoisomerase (2-Acetolactate) (EC 1.1.1.86, 1.1.1.89), encoded by MAHDIM_06865 or MAHDIM_06905.
- 2,3-Dihydroxy-3-methylvalerate => H2O + 3MOP in the cytosol. (R)-2,3-Dihydroxy-3-methylpentanoate hydro-lyase (EC 4.2.1.9), encoded by MAHDIM_06890.
- 2,3-Dihydroxy-3-methylvalerate => H2O + (R)-2-Oxo-3-methylpentanoate in the cytosol. dihydroxy-acid dehydratase (2,3-dihydroxy-3-methylpentanoate) (EC 4.2.1.9), encoded by MAHDIM_06890.
- H+ + Pyruvate + 2-Oxobutyrate => CO2 + 2-Aceto-2-hydroxybutanoate in the cytosol. pyruvate:2-oxobutanoate acetaldehydetransferase (decarboxylating) (EC 2.2.1.6, 4.1.3.18), encoded by (MAHDIM_06735 or MAHDIM_06895 or MAHDIM_11745) and MAHDIM_06900.
- H+ + 2 Pyruvate => CO2 + (2S)-2-hydroxy-2-methyl-3-oxobutanoate in the cytosol. pyruvate:pyruvate acetaldehydetransferase (decarboxylating) (EC 2.2.1.6, 4.1.3.18), encoded by (MAHDIM_06735 or MAHDIM_06895 or MAHDIM_11745) and MAHDIM_06900.
- (2S)-2-hydroxy-2-methyl-3-oxobutanoate <=> 2-Oxo-3-hydroxyisovalerate in the cytosol. (S)-2-Acetolactate methylmutase (EC 1.1.1.86, 1.1.1.89), encoded by MAHDIM_06865 or MAHDIM_06905.
- NADP + 2,3-Dihydroxy-isovalerate <=> H+ + NADPH + 2-Oxo-3-hydroxyisovalerate in the cytosol. (R)-2,3-Dihydroxy-3-methylbutanoate:NADP+ oxidoreductase (isomerizing) (EC 1.1.1.86, 1.1.1.89), encoded by MAHDIM_06865 or MAHDIM_06905.
- H+ + ALCTT + NADPH => NADP + 2,3-Dihydroxy-isovalerate in the cytosol. 2,3-Dihydroxy-3-methylbutanoate:NADP+ oxidoreductase (isomerizing) (EC 1.1.1.86, 1.1.1.89), encoded by MAHDIM_06865 or MAHDIM_06905. KEGG R03051; MetaNetX MNXR107913.
- 2,3-Dihydroxy-isovalerate => H2O + 3-Methyl-2-oxobutanoate in the cytosol. 2,3-Dihydroxy-3-methylbutanoate hydro-lyase (EC 4.2.1.9), encoded by MAHDIM_06890. KEGG R01209; MetaNetX MNXR106867.
- (2R)-2,3-dihydroxy-3-methylbutanoate => H2O + 3-Methyl-2-oxobutanoate in the cytosol. (R)-2,3-Dihydroxy-3-methylbutanoate hydro-lyase (EC 4.2.1.9), encoded by MAHDIM_06890.

Genes: MAHDIM_06735, MAHDIM_06895, MAHDIM_11745, MAHDIM_06900, MAHDIM_00660, MAHDIM_00665, MAHDIM_12250, MAHDIM_01965, MAHDIM_02315, MAHDIM_07010, MAHDIM_10890, MAHDIM_06890, MAHDIM_06865, MAHDIM_06905